Valine, leucine and isoleucine degradation in Lactiplantibacillus plantarum
Subsystem of Lactobacillus plantarum strain O2T60C (Tjmoutinho/Lactobacillus), a genome-scale metabolic model of Lactiplantibacillus plantarum. It holds 3 reactions and 1 gene.
The model file names no subsystems; reactions are grouped by the subsystem or pathway that their identifiers have in BiGG, VMH, KEGG or MetaCyc, so a group may be only a fragment of its pathway.

1. L-Isoleucine:2-oxoglutarate aminotransferase (rxn01575_c), EC 2.6.1.42
   2-Oxoglutarate + L-Isoleucine <=> L-Glutamate + 3MOP  (cytosol)
   Genes: 1590_._479_._peg_._1466

2. L-Valine:2-oxoglutarate aminotransferase (rxn00903_c), EC 2.6.1.42, 2.6.1.6
   2-Oxoglutarate + L-Valine <=> L-Glutamate + 3-Methyl-2-oxobutanoate  (cytosol)
   Genes: 1590_._479_._peg_._1466

3. L-Leucine:2-oxoglutarate aminotransferase (rxn00806_c), EC 2.6.1.42, 2.6.1.6, 2.6.1.67
   2-Oxoglutarate + L-Leucine <=> L-Glutamate + 4MOP  (cytosol)
   Genes: 1590_._479_._peg_._1466